One carbon pool by folate in [Clostridium] sp. CAG:269 (metagenomic species pangenome msp_0578)
Subsystem of Gut microbiome atlas model msp_0578, a genome-scale metabolic model of [Clostridium] sp. CAG:269 (metagenomic species pangenome msp_0578). It holds 14 reactions.
The model file names no subsystems; reactions are grouped by the subsystem or pathway that their identifiers have in BiGG, VMH, KEGG or MetaCyc, so a group may be only a fragment of its pathway.

reaction | equation | compartment | EC | gene rule | PMID
rxn00684: 5,6,7,8-Tetrahydrofolate:NAD+ oxidoreductase | NADH + H+ + Dihydrofolate => NAD + Tetrahydrofolate | cytosol | 1.5.1.3 | - | -
rxn00690: Formate:tetrahydrofolate ligase (ADP-forming) | ATP + Formate + Tetrahydrofolate => ADP + Phosphate + 10-Formyltetrahydrofolate | cytosol | 3.5.4.9, 6.3.4.3 | - | -
rxn01211: 5,10-Methenyltetrahydrofolate 5-hydrolase(decyclizing) | H2O + 5-10-Methenyltetrahydrofolate <=> H+ + 10-Formyltetrahydrofolate | cytosol | 3.5.4.9, 6.3.4.3 | - | -
rxn06538: 10-Formyltetrahydrofolate:L-methionyl-tRNA N-formyltransferase | 10-Formyltetrahydrofolate + L-Methionyl-tRNA => H+ + Tetrahydrofolate + N-Formylmethionyl-tRNA | cytosol | 2.1.2.9 | - | -
rxn12649: dihydrofolate reductase | 2 NADP + Tetrahydrofolate => 2 NADPH + 2 H+ + Folate | cytosol | 1.5.1.3 | - | -
rxn14120: 5,6,7,8-Tetrahydrofolate:NAD+ oxidoreductase | 2 NAD + Tetrahydrofolate <=> 2 NADH + 2 H+ + Folate | cytosol | 1.5.1.3 | - | -
rxn00686: 5,6,7,8-Tetrahydrofolate:NADP+ oxidoreductase | NADPH + H+ + Dihydrofolate => NADP + Tetrahydrofolate | cytosol | 1.5.1.3 | - | -
rxn00907: 5,10-methylenetetrahydrofolate:NADP+ oxidoreductase | NADP + 5-10-Methylenetetrahydrofolate <=> NADPH + 5-10-Methenyltetrahydrofolate | cytosol | 1.5.1.5 | - | -
rxn03005 | H2O + 5-10-Methenyltetrahydrofolate + GAR => 2 H+ + Tetrahydrofolate + N-Formyl-GAR | cytosol | 2.1.2.2 | - | -
rxn01601: Dihydrofolate:NAD+ oxidoreductase | NAD + Dihydrofolate => NADH + H+ + Folate | cytosol | 1.5.1.3 | - | -
rxn01602: Dihydrofolate:NADP+ oxidoreductase | NADP + Dihydrofolate => NADPH + H+ + Folate | cytosol | 1.5.1.3 | - | -
rxn01654: 5-Formiminotetrahydrofolate ammonia-lyase (cyclizing) | 2 H+ + 5-Formiminotetrahydrofolate => NH3 + 5-10-Methenyltetrahydrofolate | cytosol | 4.3.1.4 | - | -
rxn02283: 5-Formyltetrahydrofolate:L-glutamate N-formiminotransferase | L-Glutamate + 5-Formyltetrahydrofolate => H+ + Tetrahydrofolate + N-Formyl-L-glutamate | cytosol | 2.1.2.5 | - | -
rxn04954: 5-methyltetrahydrofolate:NAD+ oxidoreductase | NADH + H+ + 5-10-Methylenetetrahydrofolate => NAD + 5-Methyltetrahydrofolate | cytosol | 1.5.1.20 | - | -